ModelinRefCondition_dgdg184_6_9_12_15_c (bgoli/cbmpy-dev): Threonine and Lysine Metabolism
Organism: an organism or community that the file does not name
10 reactions.
The model file names no subsystems; reactions are grouped by the subsystem or pathway that their identifiers have in BiGG, VMH, KEGG or MetaCyc, so a group may be only a fragment of its pathway.

reaction | equation | compartment | EC | gene rule | PMID
homoserine kinase | ATP + L-Homoserine -> ADP + H+ + O-Phospho-L-homoserine | cytosol | 2.7.1.39 | - | -
threonine synthase | H2O + O-Phospho-L-homoserine -> Phosphate + L-Threonine | cytosol | 4.2.3.1 | - | -
succinyl-diaminopimelate desuccinylase | H2O + N-Succinyl-LL-2,6-diaminoheptanedioate -> LL-2,6-Diaminoheptanedioate + Succinate | cytosol | 3.5.1.18 | - | -
diaminopimelate epimerase | LL-2,6-Diaminoheptanedioate <-> meso-2,6-Diaminoheptanedioate | cytosol | 5.1.1.7 | - | -
diaminopimelate decarboxylase | H+ + meso-2,6-Diaminoheptanedioate -> CO2 + L-Lysine | cytosol | 4.1.1.20 | - | -
lysine decarboxylase | H+ + L-Lysine -> CO2 + 1,5-Diaminopentane | cytosol | 4.1.1.18 | - | -
succinyldiaminopimelate transaminase | 2-Oxoglutarate + N-Succinyl-LL-2,6-diaminoheptanedioate <-> L-Glutamate + N-Succinyl-2-L-amino-6-oxoheptanedioate | cytosol | 2.6.1.17 | - | -
dihydrodipicolinate synthase | Pyruvate + L-Aspartate 4-semialdehyde -> H+ + 2 H2O + 2,3-Dihydrodipicolinate | cytosol | - | - | -
dihydrodipicolinate reductase (NADPH) | H+ + NADPH + 2,3-Dihydrodipicolinate -> NADP+ + 2,3,4,5-Tetrahydrodipicolinate | cytosol | 1.3.1.26 | - | -
tetrahydrodipicolinate succinylase | H2O + 2,3,4,5-Tetrahydrodipicolinate + Succinyl-CoA -> CoA + N-Succinyl-2-L-amino-6-oxoheptanedioate | cytosol | 2.3.1.117 | - | -